One subsystem of Path2Models BMID000000140987, a genome-scale metabolic model of Staphylococcus aureus subsp. aureus VC40: 9 reactions and 7 genes.
The model assigns no subsystems; reactions are grouped by the KEGG pathway of their KEGG reaction, so a group may be only a fragment of its pathway. Arrows are two-way because the pipeline did not curate directions.

- CO(2) + D-ribulose 5-phosphate(2-) + NADPH ⇌ 6-phosphonatooxy-D-gluconate + NADP(+) in the intracellular. 6-phospho-D-gluconate:NADP+ 2-oxidoreductase (decarboxylating) (EC 1.1.1.-, 1.1.1.44), encoded by SAVC_06800.
- H(+) + 6-O-phosphono-D-glucono-1,5-lactone + NADPH ⇌ NADP(+) + beta-D-glucose 6-phosphate(2-) in the intracellular. D-glucose-6-phosphate:NADP+ 1-oxidoreductase (EC 1.1.1.49), encoded by SAVC_06775.
- CO(2) + 2-oxoglutarate + NADPH ⇌ NADP(+) + isocitrate(3-) in the intracellular. Isocitrate:NADP+ oxidoreductase (decarboxylating) (EC 1.1.1.42), encoded by SAVC_07675.
- H2O + R-S-Glutathione ⇌ H(+) + R-S-Cysteinylglycine + L-glutamate in the intracellular. (5-Glutamyl)-peptide:amino-acid 5-glutamyltransferase (EC 2.3.2.2), encoded by SAVC_00785.
- H2O + R-S-Cysteinylglycine ⇌ S-alkyl-L-cysteine + glycine in the intracellular. R04951 (EC 3.4.11.1, 3.4.11.2, 3.4.11.23, 3.4.13.-), encoded by SAVC_03885.
- H2O + L-cysteinylglycine ⇌ glycine + L-cysteine zwitterion in the intracellular. L-cysteinylglycine dipeptidase (EC 3.4.11.1, 3.4.11.2, 3.4.11.23, 3.4.13.-, 3.4.13.18, 3.4.13.3), encoded by SAVC_03885.
- H2O + glutathione ⇌ L-cysteinylglycine + L-glutamate in the intracellular. glutathione gamma-glutamylaminopeptidase (EC 2.3.2.2, 3.4.11.4, 3.4.19.13), encoded by SAVC_00785.
- H(+) + an L-amino acid + glutathione ⇌ 5-L-glutamyl amino acid + L-cysteinylglycine in the intracellular. glutathione:L-amino-acid 5-glutamyltransferase (EC 2.3.2.2), encoded by SAVC_00785.
- hydrogen peroxide + 2 glutathione ⇌ glutathione disulfide(2-) + 2 H2O in the intracellular. glutathione:hydrogen-peroxide oxidoreductase (EC 1.11.1.9), encoded by SAVC_05720 or SAVC_11970.

Subsystem: Glutathione metabolism